Lplant_v2_l2_v1 (snmendoz/Models), a genome-scale metabolic model of Lactiplantibacillus plantarum WCFS1: subsystems with one or two reactions

Lipid Cell Wall Metabolism
- 2 Acetyl_CoA -> Acetoacetyl_CoA + Coenzyme_A in the cytoplasm. acetyl CoA C acetyltransferase (EC 2.3.1.9), no gene assigned.
- UDPglucose <-> UDPgalactose in the cytoplasm. UDPglucose 4 epimerase (EC 5.1.3.2), encoded by lp_0709 or lp_1200 or lp_2105 or lp_3481.

Methionine Metabolism
- S Adenosyl L homocysteine + H2O -> Adenine + S Ribosyl L homocysteine in the cytoplasm. adenosylhomocysteine nucleosidase (EC 3.2.2.9), encoded by lp_2181.
- L_Cystathionine + H2O -> L_Homocysteine + Ammonium + Pyruvate in the cytoplasm. cystathionine b lyase (EC 4.4.1.8), encoded by lp_0255 or lp_3517.

Putative
- N Acetyl D mannosamine 6 phosphate -> N Acetyl D glucosamine 6 phosphate in the cytoplasm. N acetylmannosamine 6 phoshpate epimerase (EC 5.1.3.9), encoded by lp_3571.

Alanine and aspartate metabolism
- L_Aspartate + ATP + Ammonium -> AMP + L_Asparagine + H + Diphosphate in the cytoplasm. asparagine synthetase (EC 6.3.1.1, 6.3.5.4), encoded by lp_0957.
- L_Aspartate -> Fumarate + Ammonium in the cytoplasm. L aspartase (EC 4.3.1.1), encoded by lp_2830.

Citrate Cycle TCA
- Citrate -> Acetate + Oxaloacetate in the cytoplasm. Citrate lyase (EC 4.1.3.6), encoded by lp_1093 and lp_1106 and lp_1107 and lp_1108 and lp_1109 and lp_1114.

Cysteine Metabolism
- Acetyl_CoA + L_Serine <-> O Acetyl L serine + Coenzyme_A in the cytoplasm. serine O acetyltransferase (EC 2.3.1.30), encoded by lp_0254.
- O Acetyl L serine + Hydrogen_sulfide -> Acetate + L_Cysteine + H in the cytoplasm. cysteine synthase (EC 2.5.1.47, 2.5.1.65), encoded by lp_0256.

Tyrosine Tryptophan and Phenylalanine Metabolism
- 3_Dehydroquinate <-> 3_Dehydroshikimate + H2O in the cytoplasm. 3 dehydroquinate dehydratase (EC 4.2.1.10), encoded by lp_2798 or lp_3493.
- 3_Dehydroshikimate + H + Nicotinamide adenine dinucleotide phosphate reduced <-> NADP+ + Shikimate in the cytoplasm. shikimate dehdrogenase (EC 1.1.1.25, 1.1.1.282), encoded by lp_1084 or lp_3498 or lp_3499 or lp_3494.

Other
- H2O + Polyphosphate -> 2 H + Phosphate in the cytoplasm. exopolyphosphatase, encoded by lp_0841 or lp_0446 or lp_0843.
- ATP + Diphosphate -> ADP + Inorganic_triphosphate in the cytoplasm. polyphosphate kinase, encoded by lp_0842.

Glutamate metabolism
- L_Glutamate + H -> 4_Aminobutanoate + CO2 in the cytoplasm. glutamate decarboxylase (EC 4.1.1.15), encoded by lp_3420.

Glyoxylate Metabolism
- ATP + R Glycerate -> 3 Phospho D glycerate + ADP + H in the cytoplasm. glycerate kinase (EC 2.7.1.31), encoded by lp_3266.

Valine leucine and isoleucine metabolism
- 2_Oxoglutarate + L_Isoleucine <-> S 3 Methyl 2 oxopentanoate + L_Glutamate in the cytoplasm. isoleucine transaminase (EC 2.6.1.42), encoded by lp_2390.
- 2_Oxoglutarate + L_Valine <-> 3 Methyl 2 oxobutanoate + L_Glutamate in the cytoplasm. valine transaminase (EC 2.6.1.42, 2.6.1.6), encoded by lp_2390.

Pyruvate metabolism
- D_Lactate + NAD+ <-> H + Nicotinamide adenine dinucleotide reduced + Pyruvate in the cytoplasm. D lactate dehydrogenase (EC 1.1.1.28), encoded by lp_2057.

GlycolysisGluconeogenesis
- ATP + H2O + Pyruvate -> AMP + 2 H + Phosphoenolpyruvate + Phosphate in the cytoplasm. phosphoenolpyruvate synthase (EC 2.7.9.2), encoded by lp_1912.

Glycine and Serine Metabolism
- 3_Phosphohydroxypyruvate + L_Glutamate -> 2_Oxoglutarate + O Phospho L serine in the cytoplasm. phosphoserine transaminase (EC 2.6.1.52), encoded by lp_0204.

Pentose Phosphate Cycle
- alpha D Ribose 5 phosphate <-> D Ribulose 5 phosphate in the cytoplasm. ribose 5 phosphate isomerase (EC 5.3.1.6), encoded by lp_0354 or lp_0602.

Cplx Carb
- ATP + L_Lysine + UDP N acetylmuramoyl L alanyl D glutamate -> ADP + H + Phosphate + UDP N acetylmuramoyl L alanyl D glutamyl L lysine in the cytoplasm. UDP N acetylmuramoyl L alanyl D glutamate lysine synthetase alpha glutamate (EC 6.3.2.7), encoded by lp_2380.
- H2O + Undecaprenyl_diphosphate -> H + Phosphate + Undecaprenyl_phosphate in the cytoplasm. undecaprenyl diphosphatase, no gene assigned.